Reactions with no subsystem in an organism or community that the file does not name (part 42 of 107)
Subsystem of modelKMX_COL (edkerk/pcSecYeastSpecies), a genome-scale metabolic model of an organism or community that the file does not name. It holds 17128 reactions and 738 genes.

reaction | equation | compartment | EC | gene rule | PMID
KLMA 10448 ERAD sec Dsk2p Rad23p Uba1p complex | KLMA 10448 misf G6 → KLMA 10448 misfolding | cytoplasm | - | - | -
KLMA_10448_degradation_misfolding_c | KLMA 10448 misfolding → KLMA 10448 subunit | cytoplasm | - | - | -
r_KLMA_10448_subunit_degradation | 252 ATP + 252 H2O + KLMA 10448 subunit → 252 H+ + 252 ADP + 252 phosphate + 13 L-glycine + 20 L-serine + 12 L-glutamate + 12 L-glutamine + 10 L-aspartate + 10 L-alanine + 7 L-asparagine + 12 L-arginine + 9 L-threonine + 3 L-cysteine + 3 L-tryptophan + 6 L-methionine + 14 L-leucine + 17 L-valine + 11 L-isoleucine + 14 L-lysine + 2 L-proline + 4 L-histidine + 9 L-phenylalanine + 7 L-tyrosine | cytoplasm | - | - | -
KLMA_10448_cycle_accumulation | KLMA_10448_misf → KLMA_10448_misf2 | endoplasmic reticulum | - | - | -
KLMA_10448 Mature | KLMA_10448[Golgi] → KLMA 10448 mature[Golgi] | Golgi | - | - | -
KLMA 10478 M9 ERAD2B | KLMA_10478_M9_misf → KLMA_10478_M9_misf_G1 | endoplasmic reticulum | - | - | -
KLMA 10478 M9 GPImisfoldII | KLMA_10478_M9_misf_G3 → KLMA_10478_M9_misf_G4 | endoplasmic reticulum | - | - | -
KLMA 10478 M9 sec Cue1p Ubc6p Ubc7p Hrd1p Hrd3p Der1p complex | KLMA_10478_M9_misf_G4 → KLMA_10478_M9_misf_G5 | endoplasmic reticulum | - | - | -
KLMA 10478 M9 ERADM2 sec Cue1p Ubc6p Ubc7p Doa10p complex | KLMA_10478_M9_misf_G4 → KLMA_10478_M9_misf_G5 | endoplasmic reticulum | - | - | -
KLMA_10478_degradation_misfolding_c | KLMA 10478 misfolding → KLMA 10478 subunit | cytoplasm | - | - | -
r_KLMA_10478_subunit_degradation | 793 ATP + 793 H2O + KLMA 10478 subunit → 793 H+ + 793 ADP + 793 phosphate + 29 L-glycine + 62 L-serine + 48 L-glutamate + 13 L-glutamine + 33 L-aspartate + 33 L-alanine + 32 L-asparagine + 21 L-arginine + 40 L-threonine + 8 L-cysteine + 8 L-tryptophan + 13 L-methionine + 67 L-leucine + 31 L-valine + 33 L-isoleucine + 40 L-lysine + 37 L-proline + 14 L-histidine + 30 L-phenylalanine + 19 L-tyrosine | cytoplasm | - | - | -
KLMA 10478 M9 cycle accumulation | KLMA_10478_M9_misf → KLMA_10478_M9_misf2 | endoplasmic reticulum | - | - | -
KLMA 10478 M8 GLNG Golgi N linked glycosylation I sec Och1p complex | 2 GDP-alpha-D-mannose[Golgi] + KLMA 10478 M8[Golgi] → 2 GDP[Golgi] + KLMA 10478 M8 GNG G1[Golgi] | Golgi | - | - | -
KLMA 10478 M8 GLNG Golgi N linked glycosylation II sec MPOLI complex | 2 GDP-alpha-D-mannose[Golgi] + KLMA 10478 M8 GNG G1[Golgi] → 2 GDP[Golgi] + KLMA 10478 M8 GNG G2[Golgi] | Golgi | - | - | -
KLMA 10478 M8 GLNG Golgi N linked glycosylation III sec MPoLII complex | 15.6 GDP-alpha-D-mannose[Golgi] + KLMA 10478 M8 GNG G2[Golgi] → 15.6 GDP[Golgi] + KLMA 10478 M8 GNG G3[Golgi] | Golgi | - | - | -
KLMA 10478 M8 GLNG Golgi N linked glycosylation II sec Mnn1p Mnn2p Mnn5p complex | 2 GDP-alpha-D-mannose[Golgi] + KLMA 10478 M8 GNG G3[Golgi] → 2 GDP[Golgi] + KLMA 10478 M8 GNG G4[Golgi] | Golgi | - | - | -
KLMA_10478_M8_GNG_G4 Mature | KLMA 10478 M8 GNG G4[Golgi] → KLMA 10478 M8 GNG G4 mature[Golgi] | Golgi | - | - | -
KLMA_10478_M8_GNG_G4_mature_GLER3_final demand | KLMA_10478_mature → KLMA_10478_folding | endoplasmic reticulum | - | - | -
KLMA 10548 OG M1 M9 ERAD2B | KLMA_10548_OG_M1_M9_misf → KLMA_10548_OG_M1_M9_misf_G1 | endoplasmic reticulum | - | - | -
KLMA 10548 OG M1 M9 GPImisfoldII | KLMA_10548_OG_M1_M9_misf_G3 → KLMA_10548_OG_M1_M9_misf_G4 | endoplasmic reticulum | - | - | -
KLMA_10548_OG_M1_M9_Survaliancecplx formation of misfoled protein_Yos9p_Hrd3p_Hrd1p_Usa1p_Der1p | KLMA_10548_OG_M1_M9_misf_G4 → KLMA_10548_OG_M1_M9_misf_G5 | endoplasmic reticulum | - | - | -
KLMA_10548_degradation_misfolding_c | KLMA 10548 misfolding → KLMA 10548 subunit | cytoplasm | - | - | -
r_KLMA_10548_subunit_degradation | 1245 ATP + 1245 H2O + KLMA 10548 subunit → 1245 H+ + 1245 ADP + 1245 phosphate + 46 L-glycine + 69 L-serine + 54 L-glutamate + 24 L-glutamine + 56 L-aspartate + 50 L-alanine + 33 L-asparagine + 33 L-arginine + 74 L-threonine + 8 L-cysteine + 26 L-tryptophan + 25 L-methionine + 102 L-leucine + 69 L-valine + 83 L-isoleucine + 33 L-lysine + 43 L-proline + 27 L-histidine + 58 L-phenylalanine + 46 L-tyrosine | cytoplasm | - | - | -
KLMA 10548 OG M1 M9 cycle accumulation | KLMA_10548_OG_M1_M9_misf → KLMA_10548_OG_M1_M9_misf2 | endoplasmic reticulum | - | - | -
KLMA 10548 OG M1 M8 GLNG Golgi N linked glycosylation I sec Och1p complex | 3 GDP-alpha-D-mannose[Golgi] + KLMA 10548 OG M1 M8[Golgi] → 3 GDP[Golgi] + KLMA 10548 OG M1 M8 GNG G1[Golgi] | Golgi | - | - | -
KLMA 10548 OG M1 M8 GLNG Golgi N linked glycosylation II sec MPOLI complex | 3 GDP-alpha-D-mannose[Golgi] + KLMA 10548 OG M1 M8 GNG G1[Golgi] → 3 GDP[Golgi] + KLMA 10548 OG M1 M8 GNG G2[Golgi] | Golgi | - | - | -
KLMA 10548 OG M1 M8 GLNG Golgi N linked glycosylation III sec MPoLII complex | 23.4 GDP-alpha-D-mannose[Golgi] + KLMA 10548 OG M1 M8 GNG G2[Golgi] → 23.4 GDP[Golgi] + KLMA 10548 OG M1 M8 GNG G3[Golgi] | Golgi | - | - | -
KLMA 10548 OG M1 M8 GLNG Golgi N linked glycosylation II sec Mnn1p Mnn2p Mnn5p complex | 3 GDP-alpha-D-mannose[Golgi] + KLMA 10548 OG M1 M8 GNG G3[Golgi] → 3 GDP[Golgi] + KLMA 10548 OG M1 M8 GNG G4[Golgi] | Golgi | - | - | -
KLMA 10548 OG M1 M8 GNG G4 GLOG Golgi O linked manosylation I sec Kre2p ktr1p ktr3p complex | 3 GDP-alpha-D-mannose[Golgi] + KLMA 10548 OG M1 M8 GNG G4[Golgi] → 3 GDP[Golgi] + KLMA 10548 OG M1 M8 GNG G4 GOG G1[Golgi] | Golgi | - | - | -
KLMA 10548 OG M1 M8 GNG G4 GLOG Golgi O linked manosylation II sec Mnn1p complex | 2 GDP-alpha-D-mannose[Golgi] + KLMA 10548 OG M1 M8 GNG G4 GOG G1[Golgi] → 2 GDP[Golgi] + KLMA 10548 OG M1 M8 GNG G4 GOG G2[Golgi] | Golgi | - | - | -
KLMA_10548_OG_M1_M8_GNG_G4_GOG_G2 Mature | KLMA 10548 OG M1 M8 GNG G4 GOG G2[Golgi] → KLMA 10548 OG M1 M8 GNG G4 GOG G2 mature[Golgi] | Golgi | - | - | -
KLMA_10618_ERAD2B | KLMA_10618_misf → KLMA_10618_misf_G1 | endoplasmic reticulum | - | - | -
KLMA_10618_ER no real function3 | KLMA_10618_misf_G1 → KLMA_10618_misf_G2 | endoplasmic reticulum | - | - | -
KLMA_10618_ER no real function4 | KLMA_10618_misf_G2 → KLMA_10618_misf_G3 | endoplasmic reticulum | - | - | -
KLMA 10618 GPImisfoldII | KLMA_10618_misf_G3 → KLMA_10618_misf_G4 | endoplasmic reticulum | - | - | -
KLMA 10618 sec Cue1p Ubc6p Ubc7p Hrd1p Hrd3p Der1p complex | KLMA_10618_misf_G4 → KLMA_10618_misf_G5 | endoplasmic reticulum | - | - | -
KLMA_10618_ERADM2_sec_Cue1p_Ubc6p_Ubc7p_Doa10p_complex | KLMA_10618_misf_G4 → KLMA_10618_misf_G5 | endoplasmic reticulum | - | - | -
KLMA 10618 ERAD sec Dsk2p Rad23p Uba1p complex | KLMA 10618 misf G6 → KLMA 10618 misfolding | cytoplasm | - | - | -
KLMA_10618_degradation_misfolding_c | KLMA 10618 misfolding → KLMA 10618 subunit | cytoplasm | - | - | -
r_KLMA_10618_subunit_degradation | 192 ATP + 192 H2O + KLMA 10618 subunit → 192 H+ + 192 ADP + 192 phosphate + 8 L-glycine + 11 L-serine + 9 L-glutamate + 11 L-glutamine + 4 L-aspartate + 6 L-alanine + 7 L-asparagine + 2 L-arginine + 10 L-threonine + L-cysteine + 3 L-tryptophan + L-methionine + 16 L-leucine + 9 L-valine + 9 L-isoleucine + 17 L-lysine + L-proline + 2 L-histidine + 13 L-phenylalanine + 9 L-tyrosine | cytoplasm | - | - | -
KLMA_10618_cycle_accumulation | KLMA_10618_misf → KLMA_10618_misf2 | endoplasmic reticulum | - | - | -
KLMA_10618 Mature | KLMA_10618[Golgi] → KLMA 10618 mature[Golgi] | Golgi | - | - | -
KLMA_10706 folding into n | KLMA 10706 peptide → KLMA 10706 folding | nucleus | - | - | -
KLMA_10706 Misfolding | KLMA 10706 folding → KLMA 10706 misfolding | nucleus | - | - | -
KLMA_10706 Misfolding | KLMA 10706 misfolding → KLMA 10706 subunit | nucleus | - | - | -
Mach_proteasome_complex_formation | KLMA 10585 folding [cytoplasm] + KLMA 10706 folding [nucleus] + KLMA 30059 folding [cytoplasm] + KLMA 10531 folding [cytoplasm] + KLMA 70365 folding [cytoplasm] + KLMA 80402 folding [nucleus] + KLMA 50157 folding [cytoplasm] + KLMA 50143 folding [cytoplasm] + KLMA 80401 folding [cytoplasm] + KLMA 30466 folding [cytoplasm] + KLMA 10286 folding [cytoplasm] + KLMA 30184 folding [cytoplasm] + KLMA 70422 folding [cytoplasm] + KLMA 40609 folding [cytoplasm] + KLMA 30469 folding [cytoplasm] + KLMA 50418 folding [cytoplasm] + KLMA 20656 folding [cytoplasm] + KLMA 70234 folding [cytoplasm] + KLMA 60430 folding [cytoplasm] + KLMA 30478 folding [cytoplasm] + KLMA 10631 folding [cytoplasm] + KLMA 60411 folding [cytoplasm] + KLMA 70440 folding [cytoplasm] + KLMA 40493 folding [cytoplasm] + KLMA 20084 folding [cytoplasm] + KLMA 80354 folding [cytoplasm] + KLMA 40435 folding [nucleus] + KLMA 30649 folding [cytoplasm] + KLMA 20540 folding [cytoplasm] + KLMA 20661 folding [cytoplasm] + KLMA 70092 folding [cytoplasm] + KLMA 70322 folding [cytoplasm] + KLMA 10507 folding [cytoplasm] + KLMA 60407 folding [cytoplasm] + KLMA 20112 folding [cytoplasm] + KLMA 20340 folding [cytoplasm] + KLMA 30594 folding [cytoplasm] + KLMA 70315 folding [cytoplasm] + KLMA 60008 folding [cytoplasm] + KLMA 20443 folding [nucleus] + KLMA 20031 folding [cytoplasm] + KLMA 30128 folding [nucleus] → Mach_proteasome_complex[c] [cytoplasm] | several | - | - | -
KLMA_10751_ERAD2B | KLMA_10751_misf → KLMA_10751_misf_G1 | endoplasmic reticulum | - | - | -
KLMA_10751_ER no real function3 | KLMA_10751_misf_G1 → KLMA_10751_misf_G2 | endoplasmic reticulum | - | - | -
KLMA_10751_ER no real function4 | KLMA_10751_misf_G2 → KLMA_10751_misf_G3 | endoplasmic reticulum | - | - | -
KLMA 10751 GPImisfoldII | KLMA_10751_misf_G3 → KLMA_10751_misf_G4 | endoplasmic reticulum | - | - | -
KLMA 10751 sec Cue1p Ubc6p Ubc7p Hrd1p Hrd3p Der1p complex | KLMA_10751_misf_G4 → KLMA_10751_misf_G5 | endoplasmic reticulum | - | - | -
KLMA_10751_ERADM2_sec_Cue1p_Ubc6p_Ubc7p_Doa10p_complex | KLMA_10751_misf_G4 → KLMA_10751_misf_G5 | endoplasmic reticulum | - | - | -
KLMA 10751 ERAD sec Dsk2p Rad23p Uba1p complex | KLMA 10751 misf G6 → KLMA 10751 misfolding | cytoplasm | - | - | -
KLMA_10751_degradation_misfolding_c | KLMA 10751 misfolding → KLMA 10751 subunit | cytoplasm | - | - | -
r_KLMA_10751_subunit_degradation | 218 ATP + 218 H2O + KLMA 10751 subunit → 218 H+ + 218 ADP + 218 phosphate + 11 L-glycine + 15 L-serine + 6 L-glutamate + 6 L-glutamine + 6 L-aspartate + 7 L-alanine + 4 L-asparagine + 7 L-arginine + 7 L-threonine + 7 L-tryptophan + 5 L-methionine + 25 L-leucine + 10 L-valine + 16 L-isoleucine + 8 L-lysine + 3 L-proline + 5 L-histidine + 9 L-phenylalanine + 12 L-tyrosine | cytoplasm | - | - | -
KLMA_10751_cycle_accumulation | KLMA_10751_misf → KLMA_10751_misf2 | endoplasmic reticulum | - | - | -
KLMA_10751 Mature | KLMA_10751[Golgi] → KLMA 10751 mature[Golgi] | Golgi | - | - | -
KLMA_10779_ERAD2B | KLMA_10779_misf → KLMA_10779_misf_G1 | endoplasmic reticulum | - | - | -
KLMA_10779_ER no real function3 | KLMA_10779_misf_G1 → KLMA_10779_misf_G2 | endoplasmic reticulum | - | - | -
KLMA_10779_ER no real function4 | KLMA_10779_misf_G2 → KLMA_10779_misf_G3 | endoplasmic reticulum | - | - | -
KLMA 10779 GPImisfoldII | KLMA_10779_misf_G3 → KLMA_10779_misf_G4 | endoplasmic reticulum | - | - | -
KLMA_10779_Survaliancecplx formation of misfoled protein_Yos9p_Hrd3p_Hrd1p_Usa1p_Der1p | KLMA_10779_misf_G4 → KLMA_10779_misf_G5 | endoplasmic reticulum | - | - | -
KLMA 10779 ERAD sec Dsk2p Rad23p Uba1p complex | KLMA 10779 misf G6 → KLMA 10779 misfolding | cytoplasm | - | - | -
KLMA_10779_degradation_misfolding_c | KLMA 10779 misfolding → KLMA 10779 subunit | cytoplasm | - | - | -
r_KLMA_10779_subunit_degradation | 3060 ATP + 3060 H2O + KLMA 10779 subunit → 3060 H+ + 3060 ADP + 3060 phosphate + 90 L-glycine + 305 L-serine + 204 L-glutamate + 133 L-glutamine + 128 L-aspartate + 139 L-alanine + 155 L-asparagine + 63 L-arginine + 131 L-threonine + L-cysteine + 14 L-tryptophan + 30 L-methionine + 159 L-leucine + 158 L-valine + 112 L-isoleucine + 140 L-lysine + 212 L-proline + 66 L-histidine + 54 L-phenylalanine + 61 L-tyrosine | cytoplasm | - | - | -
KLMA_10779_cycle_accumulation | KLMA_10779_misf → KLMA_10779_misf2 | endoplasmic reticulum | - | - | -
KLMA_10779 Mature | KLMA_10779[Golgi] → KLMA 10779 mature[Golgi] | Golgi | - | - | -
KLMA_10793_ERAD2B | KLMA_10793_misf → KLMA_10793_misf_G1 | endoplasmic reticulum | - | - | -
KLMA_10793_ER no real function3 | KLMA_10793_misf_G1 → KLMA_10793_misf_G2 | endoplasmic reticulum | - | - | -
KLMA_10793_ER no real function4 | KLMA_10793_misf_G2 → KLMA_10793_misf_G3 | endoplasmic reticulum | - | - | -
KLMA 10793 GPImisfoldII | KLMA_10793_misf_G3 → KLMA_10793_misf_G4 | endoplasmic reticulum | - | - | -
KLMA 10793 sec Cue1p Ubc6p Ubc7p Hrd1p Hrd3p Der1p complex | KLMA_10793_misf_G4 → KLMA_10793_misf_G5 | endoplasmic reticulum | - | - | -
KLMA_10793_ERADM2_sec_Cue1p_Ubc6p_Ubc7p_Doa10p_complex | KLMA_10793_misf_G4 → KLMA_10793_misf_G5 | endoplasmic reticulum | - | - | -
KLMA 10793 ERAD sec Dsk2p Rad23p Uba1p complex | KLMA 10793 misf G6 → KLMA 10793 misfolding | cytoplasm | - | - | -
KLMA_10793_degradation_misfolding_c | KLMA 10793 misfolding → KLMA 10793 subunit | cytoplasm | - | - | -
r_KLMA_10793_subunit_degradation | 319 ATP + 319 H2O + KLMA 10793 subunit → 319 H+ + 319 ADP + 319 phosphate + 12 L-glycine + 19 L-serine + 11 L-glutamate + 9 L-glutamine + 10 L-aspartate + 15 L-alanine + 8 L-asparagine + 11 L-arginine + 7 L-threonine + 4 L-cysteine + 4 L-tryptophan + 4 L-methionine + 32 L-leucine + 14 L-valine + 13 L-isoleucine + 25 L-lysine + 15 L-proline + 5 L-histidine + 15 L-phenylalanine + 14 L-tyrosine | cytoplasm | - | - | -
KLMA_10793_cycle_accumulation | KLMA_10793_misf → KLMA_10793_misf2 | endoplasmic reticulum | - | - | -
KLMA_10793 Mature | KLMA_10793[Golgi] → KLMA 10793 mature[Golgi] | Golgi | - | - | -
KLMA 20068 OG M1 M9 ERAD2B | KLMA_20068_OG_M1_M9_misf → KLMA_20068_OG_M1_M9_misf_G1 | endoplasmic reticulum | - | - | -
KLMA 20068 OG M1 M9 GPImisfoldII | KLMA_20068_OG_M1_M9_misf_G3 → KLMA_20068_OG_M1_M9_misf_G4 | endoplasmic reticulum | - | - | -
KLMA 20068 OG M1 M9 sec Cue1p Ubc6p Ubc7p Hrd1p Hrd3p Der1p complex | KLMA_20068_OG_M1_M9_misf_G4 → KLMA_20068_OG_M1_M9_misf_G5 | endoplasmic reticulum | - | - | -
KLMA 20068 OG M1 M9 ERADM2 sec Cue1p Ubc6p Ubc7p Doa10p complex | KLMA_20068_OG_M1_M9_misf_G4 → KLMA_20068_OG_M1_M9_misf_G5 | endoplasmic reticulum | - | - | -
KLMA_20068_degradation_misfolding_c | KLMA 20068 misfolding → KLMA 20068 subunit | cytoplasm | - | - | -
r_KLMA_20068_subunit_degradation | 234 ATP + 234 H2O + KLMA 20068 subunit → 234 H+ + 234 ADP + 234 phosphate + 12 L-glycine + 23 L-serine + 14 L-glutamate + 9 L-glutamine + 10 L-aspartate + 10 L-alanine + 12 L-asparagine + 15 L-arginine + 9 L-threonine + 2 L-tryptophan + 7 L-methionine + 11 L-leucine + 10 L-valine + 5 L-isoleucine + 10 L-lysine + 12 L-proline + 3 L-histidine + 3 L-phenylalanine + 4 L-tyrosine | cytoplasm | - | - | -
KLMA 20068 OG M1 M9 cycle accumulation | KLMA_20068_OG_M1_M9_misf → KLMA_20068_OG_M1_M9_misf2 | endoplasmic reticulum | - | - | -
KLMA 20068 OG M1 M8 GLNG Golgi N linked glycosylation I sec Och1p complex | 3 GDP-alpha-D-mannose[Golgi] + KLMA 20068 OG M1 M8[Golgi] → 3 GDP[Golgi] + KLMA 20068 OG M1 M8 GNG G1[Golgi] | Golgi | - | - | -
KLMA 20068 OG M1 M8 GLNG Golgi N linked glycosylation II sec MPOLI complex | 3 GDP-alpha-D-mannose[Golgi] + KLMA 20068 OG M1 M8 GNG G1[Golgi] → 3 GDP[Golgi] + KLMA 20068 OG M1 M8 GNG G2[Golgi] | Golgi | - | - | -
KLMA 20068 OG M1 M8 GLNG Golgi N linked glycosylation III sec MPoLII complex | 23.4 GDP-alpha-D-mannose[Golgi] + KLMA 20068 OG M1 M8 GNG G2[Golgi] → 23.4 GDP[Golgi] + KLMA 20068 OG M1 M8 GNG G3[Golgi] | Golgi | - | - | -
KLMA 20068 OG M1 M8 GLNG Golgi N linked glycosylation II sec Mnn1p Mnn2p Mnn5p complex | 3 GDP-alpha-D-mannose[Golgi] + KLMA 20068 OG M1 M8 GNG G3[Golgi] → 3 GDP[Golgi] + KLMA 20068 OG M1 M8 GNG G4[Golgi] | Golgi | - | - | -
KLMA 20068 OG M1 M8 GNG G4 GLOG Golgi O linked manosylation I sec Kre2p ktr1p ktr3p complex | 3 GDP-alpha-D-mannose[Golgi] + KLMA 20068 OG M1 M8 GNG G4[Golgi] → 3 GDP[Golgi] + KLMA 20068 OG M1 M8 GNG G4 GOG G1[Golgi] | Golgi | - | - | -
KLMA 20068 OG M1 M8 GNG G4 GLOG Golgi O linked manosylation II sec Mnn1p complex | 2 GDP-alpha-D-mannose[Golgi] + KLMA 20068 OG M1 M8 GNG G4 GOG G1[Golgi] → 2 GDP[Golgi] + KLMA 20068 OG M1 M8 GNG G4 GOG G2[Golgi] | Golgi | - | - | -
KLMA_20068_OG_M1_M8_GNG_G4_GOG_G2 Mature | KLMA 20068 OG M1 M8 GNG G4 GOG G2[Golgi] → KLMA 20068 OG M1 M8 GNG G4 GOG G2 mature[Golgi] | Golgi | - | - | -
KLMA_20068_OG_M1_M8_GNG_G4_GOG_G2_mature_GLER3_final demand | KLMA_20068_mature → KLMA_20068_folding | endoplasmic reticulum | - | - | -
KLMA 20353 M9 ERAD2B | KLMA_20353_M9_misf → KLMA_20353_M9_misf_G1 | endoplasmic reticulum | - | - | -
KLMA 20353 M9 GPImisfoldII | KLMA_20353_M9_misf_G3 → KLMA_20353_M9_misf_G4 | endoplasmic reticulum | - | - | -
KLMA_20353_M9_Survaliancecplx formation of misfoled protein_Yos9p_Hrd3p_Hrd1p_Usa1p_Der1p | KLMA_20353_M9_misf_G4 → KLMA_20353_M9_misf_G5 | endoplasmic reticulum | - | - | -
KLMA_20353_degradation_misfolding_c | KLMA 20353 misfolding → KLMA 20353 subunit | cytoplasm | - | - | -
r_KLMA_20353_subunit_degradation | 509 ATP + 509 H2O + KLMA 20353 subunit → 509 H+ + 509 ADP + 509 phosphate + 10 L-glycine + 30 L-serine + 46 L-glutamate + 15 L-glutamine + 29 L-aspartate + 19 L-alanine + 30 L-asparagine + 16 L-arginine + 12 L-threonine + 4 L-cysteine + 5 L-tryptophan + 4 L-methionine + 35 L-leucine + 27 L-valine + 29 L-isoleucine + 32 L-lysine + 14 L-proline + 7 L-histidine + 19 L-phenylalanine + 10 L-tyrosine | cytoplasm | - | - | -
KLMA 20353 M9 cycle accumulation | KLMA_20353_M9_misf → KLMA_20353_M9_misf2 | endoplasmic reticulum | - | - | -
KLMA 20353 M8 GLNG Golgi N linked glycosylation I sec Och1p complex | GDP-alpha-D-mannose[Golgi] + KLMA 20353 M8[Golgi] → GDP[Golgi] + KLMA 20353 M8 GNG G1[Golgi] | Golgi | - | - | -
KLMA 20353 M8 GLNG Golgi N linked glycosylation II sec MPOLI complex | GDP-alpha-D-mannose[Golgi] + KLMA 20353 M8 GNG G1[Golgi] → GDP[Golgi] + KLMA 20353 M8 GNG G2[Golgi] | Golgi | - | - | -
KLMA 20353 M8 GLNG Golgi N linked glycosylation III sec MPoLII complex | 7.8 GDP-alpha-D-mannose[Golgi] + KLMA 20353 M8 GNG G2[Golgi] → 7.8 GDP[Golgi] + KLMA 20353 M8 GNG G3[Golgi] | Golgi | - | - | -
KLMA 20353 M8 GLNG Golgi N linked glycosylation II sec Mnn1p Mnn2p Mnn5p complex | GDP-alpha-D-mannose[Golgi] + KLMA 20353 M8 GNG G3[Golgi] → GDP[Golgi] + KLMA 20353 M8 GNG G4[Golgi] | Golgi | - | - | -
KLMA_20353_M8_GNG_G4 Mature | KLMA 20353 M8 GNG G4[Golgi] → KLMA 20353 M8 GNG G4 mature[Golgi] | Golgi | - | - | -
KLMA_20353_M8_GNG_G4_mature_GLER3_final demand | KLMA_20353_mature → KLMA_20353_folding | endoplasmic reticulum | - | - | -
KLMA 20382 M9 ERAD2B | KLMA_20382_M9_misf → KLMA_20382_M9_misf_G1 | endoplasmic reticulum | - | - | -
KLMA 20382 M9 GPImisfoldII | KLMA_20382_M9_misf_G3 → KLMA_20382_M9_misf_G4 | endoplasmic reticulum | - | - | -
KLMA 20382 M9 sec Cue1p Ubc6p Ubc7p Hrd1p Hrd3p Der1p complex | KLMA_20382_M9_misf_G4 → KLMA_20382_M9_misf_G5 | endoplasmic reticulum | - | - | -
KLMA 20382 M9 ERADM2 sec Cue1p Ubc6p Ubc7p Doa10p complex | KLMA_20382_M9_misf_G4 → KLMA_20382_M9_misf_G5 | endoplasmic reticulum | - | - | -
KLMA_20382_degradation_misfolding_c | KLMA 20382 misfolding → KLMA 20382 subunit | cytoplasm | - | - | -
r_KLMA_20382_subunit_degradation | 318 ATP + 318 H2O + KLMA 20382 subunit → 318 H+ + 318 ADP + 318 phosphate + 14 L-glycine + 29 L-serine + 13 L-glutamate + 9 L-glutamine + 9 L-aspartate + 20 L-alanine + 10 L-asparagine + 2 L-arginine + 16 L-threonine + L-tryptophan + L-methionine + 30 L-leucine + 20 L-valine + 15 L-isoleucine + 18 L-lysine + 8 L-proline + 4 L-histidine + 20 L-phenylalanine + 7 L-tyrosine | cytoplasm | - | - | -
KLMA 20382 M9 cycle accumulation | KLMA_20382_M9_misf → KLMA_20382_M9_misf2 | endoplasmic reticulum | - | - | -
KLMA 20382 M8 GLNG Golgi N linked glycosylation I sec Och1p complex | GDP-alpha-D-mannose[Golgi] + KLMA 20382 M8[Golgi] → GDP[Golgi] + KLMA 20382 M8 GNG G1[Golgi] | Golgi | - | - | -
KLMA 20382 M8 GLNG Golgi N linked glycosylation II sec MPOLI complex | GDP-alpha-D-mannose[Golgi] + KLMA 20382 M8 GNG G1[Golgi] → GDP[Golgi] + KLMA 20382 M8 GNG G2[Golgi] | Golgi | - | - | -
KLMA 20382 M8 GLNG Golgi N linked glycosylation III sec MPoLII complex | 7.8 GDP-alpha-D-mannose[Golgi] + KLMA 20382 M8 GNG G2[Golgi] → 7.8 GDP[Golgi] + KLMA 20382 M8 GNG G3[Golgi] | Golgi | - | - | -
KLMA 20382 M8 GLNG Golgi N linked glycosylation II sec Mnn1p Mnn2p Mnn5p complex | GDP-alpha-D-mannose[Golgi] + KLMA 20382 M8 GNG G3[Golgi] → GDP[Golgi] + KLMA 20382 M8 GNG G4[Golgi] | Golgi | - | - | -
KLMA_20382_M8_GNG_G4 Mature | KLMA 20382 M8 GNG G4[Golgi] → KLMA 20382 M8 GNG G4 mature[Golgi] | Golgi | - | - | -
KLMA_20419 folding into lp | KLMA_20419_peptide → KLMA_20419_folding | lipid particle | - | - | -
KLMA_20419 Misfolding | KLMA_20419_folding → KLMA_20419_misfolding | lipid particle | - | - | -
KLMA_20419 Misfolding | KLMA_20419_misfolding → KLMA_20419_subunit | lipid particle | - | - | -
KLMA 20497 M9 ERAD2B | KLMA_20497_M9_misf → KLMA_20497_M9_misf_G1 | endoplasmic reticulum | - | - | -
KLMA 20497 M9 GPImisfoldII | KLMA_20497_M9_misf_G3 → KLMA_20497_M9_misf_G4 | endoplasmic reticulum | - | - | -
KLMA 20497 M9 sec Cue1p Ubc6p Ubc7p Hrd1p Hrd3p Der1p complex | KLMA_20497_M9_misf_G4 → KLMA_20497_M9_misf_G5 | endoplasmic reticulum | - | - | -
KLMA 20497 M9 ERADM2 sec Cue1p Ubc6p Ubc7p Doa10p complex | KLMA_20497_M9_misf_G4 → KLMA_20497_M9_misf_G5 | endoplasmic reticulum | - | - | -
KLMA_20497_degradation_misfolding_c | KLMA 20497 misfolding → KLMA 20497 subunit | cytoplasm | - | - | -
r_KLMA_20497_subunit_degradation | 482 ATP + 482 H2O + KLMA 20497 subunit → 482 H+ + 482 ADP + 482 phosphate + 19 L-glycine + 34 L-serine + 8 L-glutamate + 12 L-glutamine + 6 L-aspartate + 20 L-alanine + 13 L-asparagine + 9 L-arginine + 16 L-threonine + 5 L-cysteine + 7 L-tryptophan + 11 L-methionine + 58 L-leucine + 26 L-valine + 33 L-isoleucine + 11 L-lysine + 22 L-proline + 4 L-histidine + 35 L-phenylalanine + 23 L-tyrosine | cytoplasm | - | - | -
KLMA 20497 M9 cycle accumulation | KLMA_20497_M9_misf → KLMA_20497_M9_misf2 | endoplasmic reticulum | - | - | -
KLMA 20497 M8 GLNG Golgi N linked glycosylation I sec Och1p complex | 2 GDP-alpha-D-mannose[Golgi] + KLMA 20497 M8[Golgi] → 2 GDP[Golgi] + KLMA 20497 M8 GNG G1[Golgi] | Golgi | - | - | -
KLMA 20497 M8 GLNG Golgi N linked glycosylation II sec MPOLI complex | 2 GDP-alpha-D-mannose[Golgi] + KLMA 20497 M8 GNG G1[Golgi] → 2 GDP[Golgi] + KLMA 20497 M8 GNG G2[Golgi] | Golgi | - | - | -
KLMA 20497 M8 GLNG Golgi N linked glycosylation III sec MPoLII complex | 15.6 GDP-alpha-D-mannose[Golgi] + KLMA 20497 M8 GNG G2[Golgi] → 15.6 GDP[Golgi] + KLMA 20497 M8 GNG G3[Golgi] | Golgi | - | - | -
KLMA 20497 M8 GLNG Golgi N linked glycosylation II sec Mnn1p Mnn2p Mnn5p complex | 2 GDP-alpha-D-mannose[Golgi] + KLMA 20497 M8 GNG G3[Golgi] → 2 GDP[Golgi] + KLMA 20497 M8 GNG G4[Golgi] | Golgi | - | - | -
KLMA_20497_M8_GNG_G4 Mature | KLMA 20497 M8 GNG G4[Golgi] → KLMA 20497 M8 GNG G4 mature[Golgi] | Golgi | - | - | -
KLMA 20518 M9 ERAD2B | KLMA_20518_M9_misf → KLMA_20518_M9_misf_G1 | endoplasmic reticulum | - | - | -
KLMA 20518 M9 GPImisfoldII | KLMA_20518_M9_misf_G3 → KLMA_20518_M9_misf_G4 | endoplasmic reticulum | - | - | -
KLMA 20518 M9 sec Cue1p Ubc6p Ubc7p Hrd1p Hrd3p Der1p complex | KLMA_20518_M9_misf_G4 → KLMA_20518_M9_misf_G5 | endoplasmic reticulum | - | - | -
KLMA 20518 M9 ERADM2 sec Cue1p Ubc6p Ubc7p Doa10p complex | KLMA_20518_M9_misf_G4 → KLMA_20518_M9_misf_G5 | endoplasmic reticulum | - | - | -
KLMA_20518_degradation_misfolding_c | KLMA 20518 misfolding → KLMA 20518 subunit | cytoplasm | - | - | -
r_KLMA_20518_subunit_degradation | 570 ATP + 570 H2O + KLMA 20518 subunit → 570 H+ + 570 ADP + 570 phosphate + 28 L-glycine + 33 L-serine + 23 L-glutamate + 10 L-glutamine + 33 L-aspartate + 19 L-alanine + 26 L-asparagine + 20 L-arginine + 25 L-threonine + 5 L-cysteine + 16 L-tryptophan + 10 L-methionine + 40 L-leucine + 15 L-valine + 27 L-isoleucine + 22 L-lysine + 19 L-proline + 17 L-histidine + 24 L-phenylalanine + 28 L-tyrosine | cytoplasm | - | - | -
KLMA 20518 M9 cycle accumulation | KLMA_20518_M9_misf → KLMA_20518_M9_misf2 | endoplasmic reticulum | - | - | -
KLMA 20518 M8 GLNG Golgi N linked glycosylation I sec Och1p complex | 4 GDP-alpha-D-mannose[Golgi] + KLMA 20518 M8[Golgi] → 4 GDP[Golgi] + KLMA 20518 M8 GNG G1[Golgi] | Golgi | - | - | -
KLMA 20518 M8 GLNG Golgi N linked glycosylation II sec MPOLI complex | 4 GDP-alpha-D-mannose[Golgi] + KLMA 20518 M8 GNG G1[Golgi] → 4 GDP[Golgi] + KLMA 20518 M8 GNG G2[Golgi] | Golgi | - | - | -
KLMA 20518 M8 GLNG Golgi N linked glycosylation III sec MPoLII complex | 31.2 GDP-alpha-D-mannose[Golgi] + KLMA 20518 M8 GNG G2[Golgi] → 31.2 GDP[Golgi] + KLMA 20518 M8 GNG G3[Golgi] | Golgi | - | - | -
KLMA 20518 M8 GLNG Golgi N linked glycosylation II sec Mnn1p Mnn2p Mnn5p complex | 4 GDP-alpha-D-mannose[Golgi] + KLMA 20518 M8 GNG G3[Golgi] → 4 GDP[Golgi] + KLMA 20518 M8 GNG G4[Golgi] | Golgi | - | - | -
KLMA_20518_M8_GNG_G4 Mature | KLMA 20518 M8 GNG G4[Golgi] → KLMA 20518 M8 GNG G4 mature[Golgi] | Golgi | - | - | -
KLMA_20518_M8_GNG_G4_mature_GLER3_final demand | KLMA_20518_mature → KLMA_20518_folding | endoplasmic reticulum | - | - | -
KLMA_20562_ERAD2B | KLMA_20562_misf → KLMA_20562_misf_G1 | endoplasmic reticulum | - | - | -
KLMA_20562_ER no real function3 | KLMA_20562_misf_G1 → KLMA_20562_misf_G2 | endoplasmic reticulum | - | - | -
KLMA_20562_ER no real function4 | KLMA_20562_misf_G2 → KLMA_20562_misf_G3 | endoplasmic reticulum | - | - | -
KLMA 20562 GPImisfoldII | KLMA_20562_misf_G3 → KLMA_20562_misf_G4 | endoplasmic reticulum | - | - | -
KLMA_20562_Survaliancecplx formation of misfoled protein_Yos9p_Hrd3p_Hrd1p_Usa1p_Der1p | KLMA_20562_misf_G4 → KLMA_20562_misf_G5 | endoplasmic reticulum | - | - | -
KLMA 20562 ERAD sec Dsk2p Rad23p Uba1p complex | KLMA 20562 misf G6 → KLMA 20562 misfolding | cytoplasm | - | - | -
KLMA_20562_degradation_misfolding_c | KLMA 20562 misfolding → KLMA 20562 subunit | cytoplasm | - | - | -
r_KLMA_20562_subunit_degradation | 318 ATP + 318 H2O + KLMA 20562 subunit → 318 H+ + 318 ADP + 318 phosphate + 11 L-glycine + 24 L-serine + 15 L-glutamate + 13 L-glutamine + 12 L-aspartate + 12 L-alanine + 16 L-asparagine + 11 L-arginine + 19 L-threonine + 3 L-cysteine + L-tryptophan + 8 L-methionine + 17 L-leucine + 14 L-valine + 19 L-isoleucine + 10 L-lysine + 13 L-proline + 7 L-histidine + 11 L-phenylalanine + 10 L-tyrosine | cytoplasm | - | - | -
KLMA_20562_cycle_accumulation | KLMA_20562_misf → KLMA_20562_misf2 | endoplasmic reticulum | - | - | -
KLMA_20562 Mature | KLMA_20562[Golgi] → KLMA 20562 mature[Golgi] | Golgi | - | - | -
KLMA_20562_mature_GLER3_final demand | KLMA_20562_mature → KLMA_20562_folding | endoplasmic reticulum | - | - | -
sec_Ypt1p_Uso1p_bug1p_Bet3p_Bet5p_Trs20p_Trs23p_Trs31p_Trs33p_complex_formation | KLMA 70054 folding [vacuole] + KLMA 70075 folding [cytoplasm] + KLMA 20651 folding [cytoplasm] + KLMA 30248 folding[Golgi] [Golgi] + KLMA_40448_folding [endoplasmic reticulum] + KLMA 50462 folding [nucleus] + KLMA_60380_folding [endoplasmic reticulum] + KLMA_20562_folding [endoplasmic reticulum] + KLMA 60239 folding [cytoplasm] → sec_Ypt1p_Uso1p_bug1p_Bet3p_Bet5p_Trs20p_Trs23p_Trs31p_Trs33p_complex[Golgi membrane] [Golgi membrane] | several | - | - | -
KLMA_20667_DSB_PDI_II_PDI1_ERV2_Ero1p_complex Formation of folding complex with Kar2ATP and disulfide bond formation | PDI-ox + KLMA_20667_Kar2ATPcplx → PDI + KLMA_20667_DSB | endoplasmic reticulum | - | - | -
KLMA 20667 DSB M9 GPImisfoldII | KLMA_20667_DSB_M9_misf_G3 → KLMA_20667_DSB_M9_misf_G4 | endoplasmic reticulum | - | - | -
KLMA_20667_DSB_M9_Survaliancecplx formation of misfoled protein_Yos9p_Hrd3p_Hrd1p_Usa1p_Der1p | KLMA_20667_DSB_M9_misf_G4 → KLMA_20667_DSB_M9_misf_G5 | endoplasmic reticulum | - | - | -
KLMA_20667_degradation_misfolding_c | KLMA 20667 misfolding → KLMA 20667 subunit | cytoplasm | - | - | -
r_KLMA_20667_subunit_degradation | 691 ATP + 691 H2O + KLMA 20667 subunit → 691 H+ + 691 ADP + 691 phosphate + 24 L-glycine + 41 L-serine + 43 L-glutamate + 19 L-glutamine + 42 L-aspartate + 21 L-alanine + 38 L-asparagine + 19 L-arginine + 29 L-threonine + 14 L-cysteine + 11 L-tryptophan + 9 L-methionine + 44 L-leucine + 29 L-valine + 24 L-isoleucine + 45 L-lysine + 18 L-proline + 6 L-histidine + 39 L-phenylalanine + 18 L-tyrosine | cytoplasm | - | - | -
KLMA 20667 DSB M8 GLNG Golgi N linked glycosylation I sec Och1p complex | 5 GDP-alpha-D-mannose[Golgi] + KLMA 20667 DSB M8[Golgi] → 5 GDP[Golgi] + KLMA 20667 DSB M8 GNG G1[Golgi] | Golgi | - | - | -
KLMA 20667 DSB M8 GLNG Golgi N linked glycosylation II sec MPOLI complex | 5 GDP-alpha-D-mannose[Golgi] + KLMA 20667 DSB M8 GNG G1[Golgi] → 5 GDP[Golgi] + KLMA 20667 DSB M8 GNG G2[Golgi] | Golgi | - | - | -
KLMA 20667 DSB M8 GLNG Golgi N linked glycosylation III sec MPoLII complex | 39 GDP-alpha-D-mannose[Golgi] + KLMA 20667 DSB M8 GNG G2[Golgi] → 39 GDP[Golgi] + KLMA 20667 DSB M8 GNG G3[Golgi] | Golgi | - | - | -
KLMA 20667 DSB M8 GLNG Golgi N linked glycosylation II sec Mnn1p Mnn2p Mnn5p complex | 5 GDP-alpha-D-mannose[Golgi] + KLMA 20667 DSB M8 GNG G3[Golgi] → 5 GDP[Golgi] + KLMA 20667 DSB M8 GNG G4[Golgi] | Golgi | - | - | -
KLMA_20667_DSB_M8_GNG_G4 Mature | KLMA 20667 DSB M8 GNG G4[Golgi] → KLMA 20667 DSB M8 GNG G4 mature[Golgi] | Golgi | - | - | -
KLMA_30127 folding into v | KLMA 30127 peptide → KLMA 30127 folding | vacuole | - | - | -
sec_Arf1p_Sec3p_Sec5p_Sec6p_Sec8p_Sec10p_Sec15p_Exo70p_Exo84p_Sec4p_Chc1p_Clc1p_complex_formation | KLMA 50522 folding [vacuole] + KLMA 60505 folding[Golgi] [Golgi] + KLMA 20264 folding [cytoplasm] + KLMA 30180 folding [cytoplasm] + KLMA 50374 folding [cytoplasm] + KLMA 70168 folding [cytoplasm] + KLMA 20081 folding [cytoplasm] + KLMA 50557 folding [cytoplasm] + KLMA 30694 folding [cytoplasm] + KLMA 30171 folding [cytoplasm] + KLMA 20078 folding [cytoplasm] + KLMA 30127 folding [vacuole] → sec Arf1p Sec3p Sec5p Sec6p Sec8p Sec10p Sec15p Exo70p Exo84p Sec4p Chc1p Clc1p complex [cytoplasm] | several | - | - | -
KLMA_30127 Misfolding | KLMA 30127 folding → KLMA 30127 misfolding | vacuole | - | - | -
KLMA_30127 Misfolding | KLMA 30127 misfolding → KLMA 30127 subunit | vacuole | - | - | -
KLMA_30141_ERAD2B | KLMA_30141_misf → KLMA_30141_misf_G1 | endoplasmic reticulum | - | - | -
KLMA_30141_ER no real function3 | KLMA_30141_misf_G1 → KLMA_30141_misf_G2 | endoplasmic reticulum | - | - | -
KLMA_30141_ER no real function4 | KLMA_30141_misf_G2 → KLMA_30141_misf_G3 | endoplasmic reticulum | - | - | -
KLMA 30141 GPImisfoldII | KLMA_30141_misf_G3 → KLMA_30141_misf_G4 | endoplasmic reticulum | - | - | -
KLMA_30141_Survaliancecplx formation of misfoled protein_Yos9p_Hrd3p_Hrd1p_Usa1p_Der1p | KLMA_30141_misf_G4 → KLMA_30141_misf_G5 | endoplasmic reticulum | - | - | -
KLMA 30141 ERAD sec Dsk2p Rad23p Uba1p complex | KLMA 30141 misf G6 → KLMA 30141 misfolding | cytoplasm | - | - | -
KLMA_30141_degradation_misfolding_c | KLMA 30141 misfolding → KLMA 30141 subunit | cytoplasm | - | - | -
r_KLMA_30141_subunit_degradation | 236 ATP + 236 H2O + KLMA 30141 subunit → 236 H+ + 236 ADP + 236 phosphate + 10 L-glycine + 12 L-serine + 11 L-glutamate + 8 L-glutamine + 13 L-aspartate + 5 L-alanine + 11 L-asparagine + 13 L-arginine + 13 L-threonine + 2 L-cysteine + 2 L-tryptophan + L-methionine + 15 L-leucine + 22 L-valine + 6 L-isoleucine + 8 L-lysine + 4 L-proline + 4 L-histidine + 13 L-phenylalanine + 10 L-tyrosine | cytoplasm | - | - | -
KLMA_30141_cycle_accumulation | KLMA_30141_misf → KLMA_30141_misf2 | endoplasmic reticulum | - | - | -
KLMA_30141 Mature | KLMA_30141[Golgi] → KLMA 30141 mature[Golgi] | Golgi | - | - | -
KLMA_30248_ERAD2B | KLMA_30248_misf → KLMA_30248_misf_G1 | endoplasmic reticulum | - | - | -
KLMA_30248_ER no real function3 | KLMA_30248_misf_G1 → KLMA_30248_misf_G2 | endoplasmic reticulum | - | - | -
KLMA_30248_ER no real function4 | KLMA_30248_misf_G2 → KLMA_30248_misf_G3 | endoplasmic reticulum | - | - | -
KLMA 30248 GPImisfoldII | KLMA_30248_misf_G3 → KLMA_30248_misf_G4 | endoplasmic reticulum | - | - | -
KLMA_30248_Survaliancecplx formation of misfoled protein_Yos9p_Hrd3p_Hrd1p_Usa1p_Der1p | KLMA_30248_misf_G4 → KLMA_30248_misf_G5 | endoplasmic reticulum | - | - | -
KLMA 30248 ERAD sec Dsk2p Rad23p Uba1p complex | KLMA 30248 misf G6 → KLMA 30248 misfolding | cytoplasm | - | - | -
KLMA_30248_degradation_misfolding_c | KLMA 30248 misfolding → KLMA 30248 subunit | cytoplasm | - | - | -
r_KLMA_30248_subunit_degradation | 270 ATP + 270 H2O + KLMA 30248 subunit → 270 H+ + 270 ADP + 270 phosphate + 10 L-glycine + 22 L-serine + 12 L-glutamate + 6 L-glutamine + 12 L-aspartate + 9 L-alanine + 14 L-asparagine + 7 L-arginine + 16 L-threonine + 5 L-cysteine + 3 L-tryptophan + 6 L-methionine + 21 L-leucine + 14 L-valine + 13 L-isoleucine + 14 L-lysine + 7 L-proline + L-histidine + 11 L-phenylalanine + 6 L-tyrosine | cytoplasm | - | - | -
KLMA_30248_cycle_accumulation | KLMA_30248_misf → KLMA_30248_misf2 | endoplasmic reticulum | - | - | -
KLMA_30248 Mature | KLMA_30248[Golgi] → KLMA 30248 mature[Golgi] | Golgi | - | - | -
KLMA 30248 mature transportFromGolgiToOthercompartment | KLMA 30248 mature[Golgi] → KLMA 30248 folding[Golgi] | Golgi | - | - | -
KLMA_30417_ERAD2B | KLMA_30417_misf → KLMA_30417_misf_G1 | endoplasmic reticulum | - | - | -
KLMA_30417_ER no real function3 | KLMA_30417_misf_G1 → KLMA_30417_misf_G2 | endoplasmic reticulum | - | - | -
KLMA_30417_ER no real function4 | KLMA_30417_misf_G2 → KLMA_30417_misf_G3 | endoplasmic reticulum | - | - | -
KLMA 30417 GPImisfoldII | KLMA_30417_misf_G3 → KLMA_30417_misf_G4 | endoplasmic reticulum | - | - | -
KLMA_30417_Survaliancecplx formation of misfoled protein_Yos9p_Hrd3p_Hrd1p_Usa1p_Der1p | KLMA_30417_misf_G4 → KLMA_30417_misf_G5 | endoplasmic reticulum | - | - | -
KLMA 30417 ERAD sec Dsk2p Rad23p Uba1p complex | KLMA 30417 misf G6 → KLMA 30417 misfolding | cytoplasm | - | - | -
KLMA_30417_degradation_misfolding_c | KLMA 30417 misfolding → KLMA 30417 subunit | cytoplasm | - | - | -
r_KLMA_30417_subunit_degradation | 791 ATP + 791 H2O + KLMA 30417 subunit → 791 H+ + 791 ADP + 791 phosphate + 36 L-glycine + 67 L-serine + 35 L-glutamate + 32 L-glutamine + 37 L-aspartate + 34 L-alanine + 46 L-asparagine + 14 L-arginine + 31 L-threonine + 4 L-cysteine + 5 L-tryptophan + 13 L-methionine + 60 L-leucine + 45 L-valine + 26 L-isoleucine + 59 L-lysine + 14 L-proline + 9 L-histidine + 29 L-phenylalanine + 14 L-tyrosine | cytoplasm | - | - | -
KLMA_30417_cycle_accumulation | KLMA_30417_misf → KLMA_30417_misf2 | endoplasmic reticulum | - | - | -
KLMA_30417 Mature | KLMA_30417[Golgi] → KLMA 30417 mature[Golgi] | Golgi | - | - | -
KLMA_30483_ERAD2B | KLMA_30483_misf → KLMA_30483_misf_G1 | endoplasmic reticulum | - | - | -
KLMA_30483_ER no real function3 | KLMA_30483_misf_G1 → KLMA_30483_misf_G2 | endoplasmic reticulum | - | - | -
KLMA_30483_ER no real function4 | KLMA_30483_misf_G2 → KLMA_30483_misf_G3 | endoplasmic reticulum | - | - | -
KLMA 30483 GPImisfoldII | KLMA_30483_misf_G3 → KLMA_30483_misf_G4 | endoplasmic reticulum | - | - | -
KLMA 30483 sec Cue1p Ubc6p Ubc7p Hrd1p Hrd3p Der1p complex | KLMA_30483_misf_G4 → KLMA_30483_misf_G5 | endoplasmic reticulum | - | - | -
KLMA_30483_ERADM2_sec_Cue1p_Ubc6p_Ubc7p_Doa10p_complex | KLMA_30483_misf_G4 → KLMA_30483_misf_G5 | endoplasmic reticulum | - | - | -
KLMA 30483 ERAD sec Dsk2p Rad23p Uba1p complex | KLMA 30483 misf G6 → KLMA 30483 misfolding | cytoplasm | - | - | -
KLMA_30483_degradation_misfolding_c | KLMA 30483 misfolding → KLMA 30483 subunit | cytoplasm | - | - | -
r_KLMA_30483_subunit_degradation | 438 ATP + 438 H2O + KLMA 30483 subunit → 438 H+ + 438 ADP + 438 phosphate + 21 L-glycine + 37 L-serine + 20 L-glutamate + 18 L-glutamine + 9 L-aspartate + 28 L-alanine + 19 L-asparagine + 9 L-arginine + 25 L-threonine + L-cysteine + L-tryptophan + 9 L-methionine + 29 L-leucine + 17 L-valine + 23 L-isoleucine + 23 L-lysine + 16 L-proline + 4 L-histidine + 18 L-phenylalanine + 11 L-tyrosine | cytoplasm | - | - | -
KLMA_30483_cycle_accumulation | KLMA_30483_misf → KLMA_30483_misf2 | endoplasmic reticulum | - | - | -
KLMA_30483 Mature | KLMA_30483[Golgi] → KLMA 30483 mature[Golgi] | Golgi | - | - | -
KLMA 30502 OG M1 M9 ERAD2B | KLMA_30502_OG_M1_M9_misf → KLMA_30502_OG_M1_M9_misf_G1 | endoplasmic reticulum | - | - | -
KLMA 30502 OG M1 M9 GPImisfoldII | KLMA_30502_OG_M1_M9_misf_G3 → KLMA_30502_OG_M1_M9_misf_G4 | endoplasmic reticulum | - | - | -
KLMA 30502 OG M1 M9 sec Cue1p Ubc6p Ubc7p Hrd1p Hrd3p Der1p complex | KLMA_30502_OG_M1_M9_misf_G4 → KLMA_30502_OG_M1_M9_misf_G5 | endoplasmic reticulum | - | - | -
KLMA 30502 OG M1 M9 ERADM2 sec Cue1p Ubc6p Ubc7p Doa10p complex | KLMA_30502_OG_M1_M9_misf_G4 → KLMA_30502_OG_M1_M9_misf_G5 | endoplasmic reticulum | - | - | -
KLMA_30502_degradation_misfolding_c | KLMA 30502 misfolding → KLMA 30502 subunit | cytoplasm | - | - | -
r_KLMA_30502_subunit_degradation | 1281 ATP + 1281 H2O + KLMA 30502 subunit → 1281 H+ + 1281 ADP + 1281 phosphate + 28 L-glycine + 152 L-serine + 106 L-glutamate + 22 L-glutamine + 58 L-aspartate + 66 L-alanine + 48 L-asparagine + 15 L-arginine + 120 L-threonine + 3 L-cysteine + L-tryptophan + 12 L-methionine + 61 L-leucine + 89 L-valine + 65 L-isoleucine + 62 L-lysine + 28 L-proline + 17 L-histidine + 20 L-phenylalanine + 14 L-tyrosine | cytoplasm | - | - | -
KLMA 30502 OG M1 M9 cycle accumulation | KLMA_30502_OG_M1_M9_misf → KLMA_30502_OG_M1_M9_misf2 | endoplasmic reticulum | - | - | -
KLMA 30502 OG M1 M8 GLNG Golgi N linked glycosylation I sec Och1p complex | 5 GDP-alpha-D-mannose[Golgi] + KLMA 30502 OG M1 M8[Golgi] → 5 GDP[Golgi] + KLMA 30502 OG M1 M8 GNG G1[Golgi] | Golgi | - | - | -
KLMA 30502 OG M1 M8 GLNG Golgi N linked glycosylation II sec MPOLI complex | 5 GDP-alpha-D-mannose[Golgi] + KLMA 30502 OG M1 M8 GNG G1[Golgi] → 5 GDP[Golgi] + KLMA 30502 OG M1 M8 GNG G2[Golgi] | Golgi | - | - | -